Cardiolipin Biosynthesis CL(a-13:0/i-17:0/i-12:0/i-14:0) (SMP0046984, PW047890)

Organism: Homo sapiens
Category: Disease

Description
Cardiolipin (CL) is an important component of the inner mitochondrial membrane where it constitutes about 20% of the total lipid composition. It is essential for the optimal function of numerous enzymes that are involved in mitochondrial energy metabolism. (Wikipedia) Cardiolipin biosynthesis occurs mainly in the mitochondria, but there also exists an alternative synthesis route for CDP-diacylglycerol that takes place in the endoplasmic reticulum. This second route may supplement this pathway. All membrane-localized enzymes are coloured dark green in the image. First, dihydroxyacetone phosphate (or glycerone phosphate) from glycolysis is used by the cytosolic enzyme glycerol-3-phosphate dehydrogenase [NAD(+)] to synthesize sn-glycerol 3-phosphate. Second, the mitochondrial outer membrane enzyme glycerol-3-phosphate acyltransferase esterifies an acyl-group to the sn-1 position of sn-glycerol 3-phosphate to form 1-acyl-sn-glycerol 3-phosphate (lysophosphatidic acid or LPA). Third, the enzyme 1-acyl-sn-glycerol-3-phosphate acyltransferase converts LPA into phosphatidic acid (PA or 1,2-diacyl-sn-glycerol 3-phosphate) by esterifying an acyl-group to the sn-2 position of the glycerol backbone. PA is then transferred to the inner mitochondrial membrane to continue cardiolipin synthesis. Fourth, magnesium-dependent phosphatidate cytidylyltransferase catalyzes the conversion of PA into CDP-diacylglycerol. Fifth, CDP-diacylglycerol--glycerol-3-phosphate 3-phosphatidyltransferase synthesizes phosphatidylglycerophosphate (PGP). Sixth, phosphatidylglycerophosphatase and protein-tyrosine phosphatase dephosphorylates PGP to form phosphatidylglycerol (PG). Last, cardiolipin synthase catalyzes the synthesis of cardiolipin by transferring a phosphatidyl group from a second CDP-diacylglycerol to PG. It requires a divalent metal cation cofactor. Newly synthesized cardiolipins undergo remodeling, a process carried out by the enzyme tafazzin. A mutated tafazzin gene disrupts this post-synthetic remodeling and causes Barth syndrome (BTHS), an X-linked human disease (PMID: 16973164). BTHS patients seem to lack acyl specificity and consequently, many potential cardiolipin species can exist (PMID: 16226238).

Proteins
Phosphatidate cytidylyltransferase 2 (CDS2, O95674); Cardiolipin synthase (CRLS1, Q9UJA2); CDP-diacylglycerol--glycerol-3-phosphate 3-phosphatidyltransferase, mitochondrial (PGS1, Q32NB8); Glycerol-3-phosphate acyltransferase 1, mitochondrial (GPAM, Q9HCL2); Glycerol-3-phosphate dehydrogenase [NAD(+)], cytoplasmic (GPD1, P21695); Phosphatidylglycerophosphatase and protein-tyrosine phosphatase 1 (PTPMT1, Q8WUK0); 1-acyl-sn-glycerol-3-phosphate acyltransferase epsilon (AGPAT5, Q9NUQ2)

Metabolites
Anteisotridecanoyl-CoA; CDP-DG(a-13:0/i-17:0); CDP-DG(i-12:0/i-14:0); CL(a-13:0/i-17:0/i-12:0/i-14:0); Coenzyme A; Cytidine monophosphate; Cytidine triphosphate; Dihydroxyacetone phosphate; Glycerol 3-phosphate; Hydrogen Ion; Isoheptadecanoyl-CoA; LPA(a-13:0/0:0); NAD; NADH; PA(a-13:0/i-17:0); PG(a-13:0/i-17:0); PGP(a-13:0/i-17:0); Phosphate; Pyrophosphate; Water

Reactions and transport
1. NADH + Dihydroxyacetone phosphate + Hydrogen Ion => NAD + Glycerol 3-phosphate; catalyst: Glycerol-3-phosphate dehydrogenase [NAD(+)], cytoplasmic (GPD1)
2. Anteisotridecanoyl-CoA + Glycerol 3-phosphate => Coenzyme A + LPA(a-13:0/0:0); catalyst: Glycerol-3-phosphate acyltransferase 1, mitochondrial (GPAM)
3. Isoheptadecanoyl-CoA + LPA(a-13:0/0:0) => Coenzyme A + PA(a-13:0/i-17:0); catalyst: 1-acyl-sn-glycerol-3-phosphate acyltransferase epsilon (AGPAT5)
4. Cytidine triphosphate + PA(a-13:0/i-17:0) => CDP-DG(a-13:0/i-17:0) + Pyrophosphate; catalyst: Phosphatidate cytidylyltransferase 2 (CDS2); EC 2.7.7.41
5. CDP-DG(a-13:0/i-17:0) + Glycerol 3-phosphate => Cytidine monophosphate + PGP(a-13:0/i-17:0); catalyst: CDP-diacylglycerol--glycerol-3-phosphate 3-phosphatidyltransferase, mitochondrial (PGS1); EC 2.7.8.5
6. Water + PGP(a-13:0/i-17:0) => Phosphate + PG(a-13:0/i-17:0); catalyst: Phosphatidylglycerophosphatase and protein-tyrosine phosphatase 1 (PTPMT1)
7. PG(a-13:0/i-17:0) + CDP-DG(i-12:0/i-14:0) => Cytidine monophosphate + CL(a-13:0/i-17:0/i-12:0/i-14:0); catalyst: Cardiolipin synthase (CRLS1)

Linked pathways
Glycolysis via Dihydroxyacetone phosphate

References
PMID 16678169, PMID 21173190, PMID 22409430, PMID 18238778, PMID 16460752, PMID 24549054, PMID 7772607, PMID 14702039, PMID 17974005